One subsystem of GCA_003086385 (mjrimon/Sulfolobus-panGEM), a genome-scale metabolic model of an organism or community that the file does not name: 5 reactions.
The model file names no subsystems; reactions are grouped by the subsystem or pathway that their identifiers have in BiGG, VMH, KEGG or MetaCyc, so a group may be only a fragment of its pathway.

reaction | equation | compartment | EC | gene rule | PMID
L-Ornithine:2-oxo-acid aminotransferase | Ornithine + 2-Oxoglutarate ⇌ L-Glutamate + L-Glutamate5-semialdehyde | cytosol | 2.6.1.13 | - | -
ATP:L-glutamate 5-phosphotransferase | ATP + L-Glutamate ⇌ ADP + L-Glutamyl 5-phosphate | cytosol | 2.7.2.11 | - | -
L-glutamate-5-semialdehyde:NADP+ 5-oxidoreductase (phosphorylating) | H+ + NADPH + L-Glutamyl 5-phosphate → NADP + Phosphate + L-Glutamate5-semialdehyde | cytosol | 1.2.1.41 | - | -
L-ornithine carboxy-lyase (putrescine-forming) | H+ + Ornithine → CO2 + Putrescine | cytosol | 4.1.1.17 | - | -
Carbamoyl-phosphate:L-ornithine carbamoyltransferase | Ornithine + Carbamoylphosphate ⇌ H+ + Phosphate + Citrulline | cytosol | 2.1.3.3 | - | -

Subsystem: Arginine and proline metabolism